AGORA2 Salmonella enterica subsp enterica serovar Enteritidis str 648901 16 16: Xenobiotics metabolism
Organism: Salmonella enterica subsp enterica serovar Enteritidis str 648901 16 16
44 reactions and 40 genes.

1. alcophosphamide:NAD+ oxidoreductase (APOR)
   Aldophosphamide + H+ + NADH <-> Alcophosphamide + NAD+  (cytosol)
   Genes: SEEE1616_RS33230 or WP_000152558.1 or SEEE1616_RS28145 or WP_000864924.1 or WP_000645184.1 or SEEE1616_RS45100

2. 2-carboxybenzaldehyde dehydrogenase (CBZALDDH)
   H2O + NAD+ + o-Formylbenzoic acid <-> 2 H+ + NADH + Phthalate  (cytosol)
   Genes: SEEE1616_RS33490 or WP_000799940.1 or WP_001289141.1

3. 2-Hydroxy-6-oxo-6-(2-carboxyphenyl)-hexa-2,4-dienoate hydrolase (HOHDNTH)
   2-Hydroxy-6-oxo-6-(2-carboxyphenyl)-hexa-2,4-dienoate + H2O <-> H+ + 2-Oxopent-4-enoate + Phthalate  (cytosol)
   Genes: SEEE1616_RS33025

4. 2-Hydroxy-6-oxo-(2-aminophenyl)-hexa-2,4-dienoate benzoylhydrolase (HOAPHDBH)
   2-Hydroxy-6-oxo-(2-aminophenyl)-hexa-2,4-dienoate + H2O <-> anthranilate + H+ + 2-Oxopent-4-enoate  (cytosol)
   Genes: SEEE1616_RS33025

5. 2-Hydroxy-6-oxo-octa-2,4-dienoate acylhydrolase (HOODAH)
   2-Hydroxy-6-oxo-octa-2,4-dienoate + H2O <-> H+ + 2-Oxopent-4-enoate + Propionate  (cytosol)
   Genes: SEEE1616_RS33025

6. Cyclohexylamine:oxygen oxidoreductase (deaminating) (CHAOR)
   Cyclohexylamine + H2O + O2 -> Cyclohexanone + Hydrogen peroxide + Ammonium  (cytosol)
   Genes: WP_000989184.1 or SEEE1616_RS27440

7. cyclohexane-1,2-dione acylhydrolase (decyclizing) (CHDAH)
   6-Oxohexanoate + H+ <-> Cyclohexan-1,2-dione + H2O  (cytosol)
   Genes: SEEE1616_RS38025

8. Cyanohydrin benzaldehyde-lyase (CHNZALDL)
   Cyanohydrin <-> hydrogen cyanide + Ketone  (cytosol)
   Genes: WP_001186140.1

9. cis-2-Chloro-4-carboxymethylenebut-2-en-1,4-olide cis-trans-isomerase (CLCMBCT)
   cis-2-Chlorodienelactone <-> trans-2-Chlorodienelactone  (cytosol)
   Genes: SEEE1616_RS38030

10. cis-3-Chloro-2-propene-1-ol:NAD+ oxidoreductase (CLPOR)
   cis-3-Chloro-2-propene-1-ol + NAD+ <-> cis-3-Chloroallyl aldehyde + H+ + NADH  (cytosol)
   Genes: SEEE1616_RS33230 or WP_000152558.1 or SEEE1616_RS28145 or WP_000645184.1 or WP_000864924.1 or SEEE1616_RS45100

11. Cephalosporin-C acetylhdrolase (CSPRNAH)
   Cephalosporin C + H2O <-> Acetate + Deacetylcephalosporin C + H+  (cytosol)
   Genes: WP_000213959.1

12. 2,2-Dialkylglycine carboxylyase(amino-transferring) (DAGCL)
   2,2-Dialkylglycine + 2 H+ + Pyruvate <-> L-alanine + CO2 + Dialkyl ketone  (cytosol)
   Genes: WP_000780208.1

13. Malonyl-CoA:3,4-dichloroaniline N-malonyltransferase (DCAMT)
   3,4-Dichloroaniline + Malonyl-CoA <-> N-(3,4-Dichlorophenyl)-malonamate + CoA  (cytosol)
   Genes: SEEE1616_RS38160 or WP_000200329.1

14. Dichloromethane chloride-lyase (chloride-hydrolysing) (DCMTHCL)
   Dichloromethane + H2O <-> 2 Hydrochloric Acid + formaldehyde  (cytosol)
   Genes: SEEE1616_RS35970 or SEEE1616_RS34130 or WP_000281718.1

15. formaldehyde:NAD+ oxidoreductase (mycothiol-formylating) (FALDOR)
   formaldehyde + Mycothiol + NAD+ <-> H+ + NADH + S-Formylmycothiol  (cytosol)
   Genes: SEEE1616_RS33490 or WP_001289141.1 or WP_000799940.1

16. 5,6-dihydro-5-fluorouracil amidohydrolase (DHFUAH)
   5,6-Dihydro-5-fluorouracil + H2O <-> alpha-Fluoro-beta-ureidopropionic acid + H+  (cytosol)
   Genes: SEEE1616_RS46650

17. 5-deoxy-5-fluorocytidine aminohydrolase (DOFCAH)
   5-Deoxy-5-fluorocytidine + H2O + H+ <-> 5-Deoxy-5-fluorouridine + Ammonium  (cytosol)
   Genes: SEEE1616_RS29235

18. N-Formimino-L-aspartate iminohydrolase (FASPIH)
   H2O + N-Formimino-L-aspartate <-> N-Formyl-L-aspartate + Ammonium  (cytosol)
   Genes: SEEE1616_RS29310

19. ATP:5-fluorodeoxyuridine 5-phosphotransferase (FDOUPT)
   5-Fluorodeoxyuridine + ATP <-> 5-Fluorodeoxyuridine monophosphate + ADP  (cytosol)
   Genes: WP_001173663.1

20. ATP:5-fluorouridine 5-phosphotransferase (FUDNPT)
   5-Fluorouridine + ATP <-> 5-Fluorouridine monophosphate + ADP  (cytosol)
   Genes: WP_000806786.1 or SEEE1616_RS37070

21. 5-fluorouridine monophosphate:diphosphate phospho-alpha-D-ribosyl-transferase (FUMNPRT)
   5-Fluorouracil + H+ + 5-Phospho-alpha-D-ribose 1-diphosphate <-> 5-Fluorouridine monophosphate + Diphosphate  (cytosol)
   Genes: SEEE1616_RS44190 or WP_000334205.1

22. ATP:guanidinoethyyl-methyl-phosphate phosphotransferase (GEMPPT)
   ATP + Guanidinoethyl methyl phosphate <-> ADP + H+ + N-Phosphoguanidinoethyl methyl phosphate  (cytosol)
   Genes: SEEE1616_RS26380 or WP_000529555.1

23. Trichloroethanol:NAD+ Oxidoreductase (HMR_7038), EC 1.1.1.1
   Chloral Hydrate + H+ + NADH -> Trichloroethanol + H2O + NAD+  (cytosol)
   Genes: SEEE1616_RS33230 or WP_000152558.1 or SEEE1616_RS28145 or WP_000864924.1 or WP_000645184.1 or SEEE1616_RS45100
   KEGG R07105

24. 4-Hydroxymethylsalicylaldehyde: NAD+ Oxidoreductase (HMSALDOR)
   2-Hydroxy-4-hydroxymethyl-benzaldehyde + H2O + NAD+ <-> 4-Hydroxymethylsalicylate + 2 H+ + NADH  (cytosol)
   Genes: WP_000799940.1 or WP_001289141.1 or SEEE1616_RS33490

25. 1-Hydroxy-2-naphthaldehyde: NAD+ Oxidoreductase (HNALDOR)
   1-Hydroxy-2-naphthaldehyde + H2O + NAD+ <-> 1-Hydroxy-2-naphthoate + 2 H+ + NADH  (cytosol)
   Genes: SEEE1616_RS33490 or WP_000799940.1 or WP_001289141.1

26. 2-hydroxy-6-oxocyclohexane-1-carbonyl-CoA hydrolase (decyclizing) (HOCHCCOAH)
   6-Oxo-2-hydroxycyclohexane-1-carboxyl-CoA + H2O <-> 3-Hydroxypimelyl-CoA + H+  (cytosol)
   Genes: WP_000425484.1 or SEEE1616_RS37945

27. 6-oxocyclohex-1-ene-1-carbonyl-CoA hydrolase (decyclizing) (OCHCCOAH)
   6-Ketoxycyclohex-1-ene-1-carboxyl-CoA + 2 H2O <-> 3-Hydroxypimelyl-CoA + H+  (cytosol)
   Genes: SEEE1616_RS33025

28. 4-hydroxy-5-phenyltetrahydro-1,3-oxazin-2-one:NAD+ oxidoreductase (HPTHOOR)
   4-Hydroxy-5-phenyltetrahydro-1,3-oxazin-2-one + NAD+ <-> 5-Phenyl-1,3-oxazinane-2,4-dione + H+ + NADH  (cytosol)
   Genes: SEEE1616_RS33230 or SEEE1616_RS28145 or WP_000152558.1 or SEEE1616_RS45100 or WP_000864924.1 or WP_000645184.1

29. 3-Isopropylbut-3-enoyl-CoA thioesterase (IPBET)
   3-Isopropylbut-3-enoyl-CoA + H2O <-> 3-Isopropylbut-3-enoic acid + CoA + 2 H+  (cytosol)
   Genes: SEEE1616_RS37945 or WP_000425484.1

30. 4-Isopropenyl-2-oxy-cyclohexanecarboxyl-CoA Hydrolase (IPOCHCCOAH)
   4-Isopropenyl-2-ketocyclohexane-1-carboxyl-CoA + H2O <-> 3-Isopropenylpimelyl-CoA + H+  (cytosol)
   Genes: SEEE1616_RS33025

31. 2-Ketocyclohexane-1-carboxyl-CoA Hydrolase (KCHCCOAH)
   2-Oxocyclohexane-1-carbonyl-CoA + H2O <-> 2 H+ + Pimeloyl-CoA  (cytosol)
   Genes: WP_000425484.1 or SEEE1616_RS37945

32. ATP:5-methyldeoxycytidine-5-phosphate phosphotransferase (MDOCPPT)
   ATP + Deoxy-5-methylcytidylate <-> 5-Methyldeoxycytidine diphosphate + ADP  (cytosol)
   Genes: WP_000224567.1

33. 3-Methylsalicylaldehyde: NAD+ Oxidoreductase (MSALDOR)
   H2O + 2-Hydroxy-3-methylbenzaldehyde + NAD+ <-> 3-Methylsalicylate + 2 H+ + NADH  (cytosol)
   Genes: SEEE1616_RS33490 or WP_001289141.1 or WP_000799940.1

34. 1-Naphthaldehyde: NAD+ Oxidoreductase (NPTHALDOR)
   1-Naphthaldehyde + H2O + NAD+ <-> alpha-Naphthoic acid + 2 H+ + NADH  (cytosol)
   Genes: WP_001289141.1 or WP_000799940.1 or SEEE1616_RS33490

35. 2-Naphthaldehyde: NAD+ Oxidoreductase (NPTHLTOR)
   2-Naphthaldehyde + H2O + NAD+ <-> beta-Naphthoic acid + 2 H+ + NADH  (cytosol)
   Genes: WP_000799940.1 or WP_001289141.1 or SEEE1616_RS33490

36. 6-Oxo-2-hydroxy-7-(4-chlorophenyl)-3,8,8-trichloroocta-2E,4E,7E-trienoate hydrolase (OHTCOTH)
   6-Oxo-2-hydroxy-7-(4-chlorophenyl)-3,8,8-trichloroocta-2E,4E,7E- trienoate + H2O <-> 2-(4-Chlorophenyl)-3,3-dichloropropenoate + H+ + 2-Hydroxy-3-chloropenta-2,4-dienoate  (cytosol)
   Genes: SEEE1616_RS33025

37. Penicillin hydrolase (PCNH)
   H2O + Penicillin <-> H+ + Penicilloic acid  (cytosol)
   Genes: SEEE1616_RS46650

38. Penicillin G Hydrolase (PNCLNH)
   H2O + Penicillin G -> Benzylpenicilloic acid + H+  (cytosol)
   Genes: SEEE1616_RS46650

39. Paraoxon Hydrolase (POXNH)
   H2O + Paraoxon <-> 4-nitrophenolate + Diethylphosphoric acid + H+  (cytosol)
   Genes: SEEE1616_RS32075 or WP_001675137.1

40. Parathion Hydrolase (PTHNH)
   H2O + Parathion <-> 4-nitrophenolate + Diethylthiophosphoric acid + H+  (cytosol)
   Genes: WP_001675137.1 or SEEE1616_RS32075

41. 2-phenyl-1,3-propanediol monocarbamate:NAD+ oxidoreductase (PPDMCOR)
   2-Phenyl-1,3-propanediol monocarbamate + NAD+ <-> 3-Carbamoyl-2-phenylpropionaldehyde + H+ + NADH  (cytosol)
   Genes: WP_000645184.1 or WP_000864924.1 or SEEE1616_RS45100 or SEEE1616_RS33230 or SEEE1616_RS28145 or WP_000152558.1

42. trans-3-Chloro-2-propene-1-ol:NAD+ oxidoreductase (TCLPOR)
   NAD+ + trans-3-Chloro-2-propene-1-ol <-> H+ + NADH + trans-3-Chloroallyl aldehyde  (cytosol)
   Genes: SEEE1616_RS45100 or WP_000864924.1 or WP_000645184.1 or SEEE1616_RS33230 or WP_000152558.1 or SEEE1616_RS28145

43. 6-thioinosine 5-monophosphate:NAD+ oxidoreductase (TIMNPOR)
   6-Thioinosine 5-monophosphate + H2O + NAD+ <-> 6-Thioxanthine 5-monophosphate + H+ + NADH  (cytosol)
   Genes: WP_000944174.1

44. ATP:viomycin O-phosphotransferase (VMCNPT)
   ATP + Viomycin <-> ADP + H+ + O-Phosphoviomycin  (cytosol)
   Genes: WP_000002900.1 or SEEE1616_RS46205

Genes: SEEE1616_RS33230, WP_000152558.1, SEEE1616_RS28145, WP_000864924.1, WP_000645184.1, SEEE1616_RS45100, SEEE1616_RS33490, WP_000799940.1, WP_001289141.1, WP_000989184.1, SEEE1616_RS27440, SEEE1616_RS38025, WP_001186140.1, SEEE1616_RS38030, WP_000213959.1, WP_000780208.1, SEEE1616_RS38160, WP_000200329.1, SEEE1616_RS35970, SEEE1616_RS34130, WP_000281718.1, SEEE1616_RS46650, SEEE1616_RS29235, SEEE1616_RS29310, WP_001173663.1, WP_000806786.1, SEEE1616_RS37070, SEEE1616_RS44190, WP_000334205.1, SEEE1616_RS26380, WP_000529555.1, SEEE1616_RS33025, WP_000425484.1, SEEE1616_RS37945, WP_000224567.1, SEEE1616_RS32075, WP_001675137.1, WP_000944174.1, WP_000002900.1, SEEE1616_RS46205